One subsystem of Arnold2014_fum2_Cntl_Loopless_Rmin (HAHerrmann/FluxSamplingCol0Fum2), a genome-scale metabolic model of Arabidopsis thaliana: 3 reactions and 10 genes.

- Uridine diphosphate + Sucrose <=> UDP-Glucose + Fructose in the cytosol. Suc synthase (EC 2.4.1.13), encoded by 4*(SUS1 [AT5G20830] or SUS2 [AT5G49190] or SUS4 [AT3G43190]).
- ATP + Fructose => Fructose 6-phosphate + ADP + H+, proton in the cytosol. Fructokinase (EC 2.7.1.4), encoded by FLN1 [AT3G54090] or HXK2 [AT2G19860] or AT2G31390 or AT3G59480.
- H2O, water + Sucrose => Glucose + Fructose in the cytosol. Fructofuranosidase (EC 3.2.1.26), encoded by CINV1 [AT1G35580] or CINV2 [AT4G09510].

Genes: 4*, SUS1, SUS2, SUS4, CINV1, CINV2, FLN1, HXK2, AT2G31390, AT3G59480

Subsystem: sucrose degradation